Pathway: Styrene degradation - Marinobacter sp. LQ44
KEGG pathway mlq00643
Organism: Marinobacter sp. LQ44 (Prokaryotes > Bacteria > other Gammaproteobacteria > Marinobacter)
Genes are placed on KEGG's reference pathway by orthology. The organism may not use every step.
Class: Metabolism > Xenobiotics biodegradation and metabolism

Reactions
  Acrylamide => Acrylic acid. Acrylic acid + Ammonia <=> Acrylamide + H2O (R05551, EC 3.5.1.4). Catalysed by amidase: ASQ50_09905, amiE (ASQ50_11055), ASQ50_17600.
  3-Vinylcatechol => 2-Hydroxy-6-oxoocta-2,4,7-trienoate. 3-Vinylcatechol + Oxygen <=> 2-Hydroxy-6-oxoocta-2,4,7-trienoate (R05404, EC 1.13.11.2). Catalysed by catechol 2,3-dioxygenase: ASQ50_09230.
  2-Hydroxy-6-oxoocta-2,4,7-trienoate => Acrylic acid + 2-Hydroxy-2,4-pentadienoate. 2-Hydroxy-6-oxoocta-2,4,7-trienoate + H2O <=> 2-Hydroxy-2,4-pentadienoate + Acrylic acid (R05362, EC 3.7.1.9). Catalysed by 2-hydroxymuconate-semialdehyde hydrolase: ASQ50_09220.
  Phenylacetaldehyde => Phenylacetic acid. Phenylacetaldehyde + NAD+ + H2O <=> Phenylacetic acid + NADH + H+ (R02536, EC 1.2.1.39). Catalysed by phenylacetaldehyde dehydrogenase: ASQ50_13200.
  2-Phenylacetamide => Phenylacetic acid. 2-Phenylacetamide + H2O <=> Phenylacetic acid + Ammonia (R02540, EC 3.5.1.4). Catalysed by amidase: ASQ50_09905, amiE, ASQ50_17600.
